# Biosynthesis of secondary metabolites - Selenomonas sp. TAMA-11512 (part 1 of 2)
KEGG pathway selm01110
Organism: Selenomonas sp. TAMA-11512 (Prokaryotes > Bacteria > other Bacillota > Selenomonas)
Derived from the reference map by orthology, which does not show that the pathway is active here.
Only part of this genome's gene assignments is listed here.
Class: Pathway map

Valine/isoleucine biosynthesis, pyruvate => valine / 2-oxobutanoate => isoleucine (module M00019, complete in this genome)
(1) Pyruvate <=> (S)-2-Acetolactate. (S)-2-Acetolactate + CO2 <=> 2 Pyruvate (R00226, EC 2.2.1.6). Catalysed by acetolactate synthase I/II/III large subunit: ilvB_1 (TAMA11512_05750), TAMA11512_10470, ilvB_2 (TAMA11512_21960); acetolactate synthase I/III small subunit: ilvN_1 (TAMA11512_05760), ilvN_2 (TAMA11512_10420).
(2) (S)-2-Acetolactate <=> 3-Hydroxy-3-methyl-2-oxobutanoic acid (R05071, EC 1.1.1.86). Catalysed by ketol-acid reductoisomerase: ilvC (TAMA11512_10430).
(3) 3-Hydroxy-3-methyl-2-oxobutanoic acid <=> (R)-2,3-Dihydroxy-3-methylbutanoate. (R)-2,3-Dihydroxy-3-methylbutanoate + NADP+ <=> 3-Hydroxy-3-methyl-2-oxobutanoic acid + NADPH + H+ (R04440, EC 1.1.1.86). Catalysed by ketol-acid reductoisomerase: ilvC.
* Alternative to steps 2-3: (S)-2-Acetolactate => (R)-2,3-Dihydroxy-3-methylbutanoate. (R)-2,3-Dihydroxy-3-methylbutanoate + NADP+ <=> (S)-2-Acetolactate + NADPH + H+ (R04439, EC 1.1.1.86). Catalysed by ketol-acid reductoisomerase: ilvC.
(4) (R)-2,3-Dihydroxy-3-methylbutanoate <=> 3-Methyl-2-oxobutanoic acid. (R)-2,3-Dihydroxy-3-methylbutanoate <=> 3-Methyl-2-oxobutanoic acid + H2O (R04441, EC 4.2.1.9). Catalysed by dihydroxy-acid dehydratase: ilvD_1 (TAMA11512_05000), ilvD_2 (TAMA11512_12410).
(5) 3-Methyl-2-oxobutanoic acid <=> L-Valine. L-Valine + 2-Oxoglutarate <=> 3-Methyl-2-oxobutanoic acid + L-Glutamate (R01214, EC 2.6.1.42). Catalysed by branched-chain amino acid aminotransferase: TAMA11512_14110.
(6) New starting compound: 2-Oxobutanoate <=> (S)-2-Aceto-2-hydroxybutanoate. Pyruvate + 2-Oxobutanoate <=> (S)-2-Aceto-2-hydroxybutanoate + CO2 (R08648, EC 2.2.1.6). Catalysed by acetolactate synthase I/II/III large subunit: ilvB_1, TAMA11512_10470, ilvB_2; acetolactate synthase I/III small subunit: ilvN_1, ilvN_2.
(7) (S)-2-Aceto-2-hydroxybutanoate <=> (R)-3-Hydroxy-3-methyl-2-oxopentanoate (R05069, EC 1.1.1.86). Catalysed by ketol-acid reductoisomerase: ilvC.
(8) (R)-3-Hydroxy-3-methyl-2-oxopentanoate <=> (R)-2,3-Dihydroxy-3-methylpentanoate. (R)-2,3-Dihydroxy-3-methylpentanoate + NADP+ <=> (R)-3-Hydroxy-3-methyl-2-oxopentanoate + NADPH + H+ (R05068, EC 1.1.1.86). Catalysed by ketol-acid reductoisomerase: ilvC.
(9) (R)-2,3-Dihydroxy-3-methylpentanoate <=> (S)-3-Methyl-2-oxopentanoic acid. (R)-2,3-Dihydroxy-3-methylpentanoate <=> (S)-3-Methyl-2-oxopentanoic acid + H2O (R05070, EC 4.2.1.9). Catalysed by dihydroxy-acid dehydratase: ilvD_1, ilvD_2.
(10) (S)-3-Methyl-2-oxopentanoic acid <=> L-Isoleucine. L-Isoleucine + 2-Oxoglutarate <=> (S)-3-Methyl-2-oxopentanoic acid + L-Glutamate (R02199, EC 2.6.1.42). Catalysed by branched-chain amino acid aminotransferase: TAMA11512_14110.

Histidine biosynthesis, PRPP => histidine (module M00026, complete in this genome)
(1) 5-Phospho-alpha-D-ribose 1-diphosphate <=> 1-(5-Phospho-D-ribosyl)-ATP. 1-(5-Phospho-D-ribosyl)-ATP + Diphosphate <=> ATP + 5-Phospho-alpha-D-ribose 1-diphosphate (R01071, EC 2.4.2.17). Catalysed by ATP phosphoribosyltransferase: hisG (TAMA11512_16360); ATP phosphoribosyltransferase regulatory subunit: hisZ (TAMA11512_16380).
(2) 1-(5-Phospho-D-ribosyl)-ATP <=> Phosphoribosyl-AMP. 1-(5-Phospho-D-ribosyl)-ATP + H2O <=> Phosphoribosyl-AMP + Diphosphate (R04035, EC 3.6.1.31). Catalysed by phosphoribosyl-AMP cyclohydrolase / phosphoribosyl-ATP pyrophosphohydrolase: hisIE (TAMA11512_16290).
(3) Phosphoribosyl-AMP <=> 5-(5-Phospho-D-ribosylaminoformimino)-1-(5-phosphoribosyl)-imidazole-4-carboxamide. Phosphoribosyl-AMP + H2O <=> 5-(5-Phospho-D-ribosylaminoformimino)-1-(5-phosphoribosyl)-imidazole-4-carboxamide (R04037, EC 3.5.4.19). Catalysed by phosphoribosyl-AMP cyclohydrolase / phosphoribosyl-ATP pyrophosphohydrolase: hisIE.
(4) 5-(5-Phospho-D-ribosylaminoformimino)-1-(5-phosphoribosyl)-imidazole-4-carboxamide <=> N-(5'-Phospho-D-1'-ribulosylformimino)-5-amino-1-(5''-phospho-D-ribosyl)-4-imidazolecarboxamide (R04640, EC 5.3.1.16). Catalysed by phosphoribosylformimino-5-aminoimidazole carboxamide ribotide isomerase: hisA (TAMA11512_16310).
(5) N-(5'-Phospho-D-1'-ribulosylformimino)-5-amino-1-(5''-phospho-D-ribosyl)-4-imidazolecarboxamide <=> D-erythro-1-(Imidazol-4-yl)glycerol 3-phosphate. N-(5'-Phospho-D-1'-ribulosylformimino)-5-amino-1-(5''-phospho-D-ribosyl)-4-imidazolecarboxamide + L-Glutamine <=> D-erythro-1-(Imidazol-4-yl)glycerol 3-phosphate + 1-(5'-Phosphoribosyl)-5-amino-4-imidazolecarboxamide + L-Glutamate (R04558, EC 4.3.2.10). Catalysed by imidazole glycerol-phosphate synthase subunit HisF: hisF (TAMA11512_16300); imidazole glycerol-phosphate synthase subunit HisH: hisH (TAMA11512_16320).
(6) D-erythro-1-(Imidazol-4-yl)glycerol 3-phosphate <=> 3-(Imidazol-4-yl)-2-oxopropyl phosphate. D-erythro-1-(Imidazol-4-yl)glycerol 3-phosphate <=> 3-(Imidazol-4-yl)-2-oxopropyl phosphate + H2O (R03457, EC 4.2.1.19). Catalysed by imidazoleglycerol-phosphate dehydratase: hisB (TAMA11512_16330).
(7) 3-(Imidazol-4-yl)-2-oxopropyl phosphate <=> L-Histidinol phosphate. L-Histidinol phosphate + 2-Oxoglutarate <=> 3-(Imidazol-4-yl)-2-oxopropyl phosphate + L-Glutamate (R03243, EC 2.6.1.9). Catalysed by histidinol-phosphate aminotransferase: hisC_1 (TAMA11512_16340), hisC_2 (TAMA11512_21910).
(8) L-Histidinol phosphate <=> L-Histidinol. L-Histidinol phosphate + H2O <=> L-Histidinol + Orthophosphate (R03013, EC 3.1.3.15). Catalysed by histidinol-phosphatase (PHP family): TAMA11512_07140, TAMA11512_21120.
(9) L-Histidinol <=> L-Histidinal. L-Histidinol + NAD+ <=> L-Histidinal + NADH + H+ (R03012, EC 1.1.1.23). Catalysed by histidinol dehydrogenase: hisD (TAMA11512_16350).
(10) L-Histidinal <=> L-Histidine. L-Histidinal + H2O + NAD+ <=> L-Histidine + NADH + H+ (R01163, EC 1.1.1.23). Catalysed by histidinol dehydrogenase: hisD.

Tryptophan biosynthesis, chorismate => tryptophan (module M00023, complete in this genome)
(1) Chorismate <=> Anthranilate. Chorismate + Ammonia <=> Anthranilate + Pyruvate + H2O (R00985, EC 4.1.3.27). Catalysed by anthranilate synthase component I: trpE (TAMA11512_12140); anthranilate synthase component II: pabA (TAMA11512_12150). Alternatively: Chorismate + L-Glutamine <=> Anthranilate + Pyruvate + L-Glutamate (R00986, EC 4.1.3.27). Catalysed by anthranilate synthase component I: trpE; anthranilate synthase component II: pabA.
(2) Anthranilate <=> N-(5-Phospho-D-ribosyl)anthranilate. N-(5-Phospho-D-ribosyl)anthranilate + Diphosphate <=> Anthranilate + 5-Phospho-alpha-D-ribose 1-diphosphate (R01073, EC 2.4.2.18). Catalysed by anthranilate phosphoribosyltransferase: trpD (TAMA11512_21220).
(3) N-(5-Phospho-D-ribosyl)anthranilate <=> 1-(2-Carboxyphenylamino)-1-deoxy-D-ribulose 5-phosphate (R03509, EC 5.3.1.24). Catalysed by phosphoribosylanthranilate isomerase: TAMA11512_12100.
(4) 1-(2-Carboxyphenylamino)-1-deoxy-D-ribulose 5-phosphate <=> Indoleglycerol phosphate. 1-(2-Carboxyphenylamino)-1-deoxy-D-ribulose 5-phosphate <=> Indoleglycerol phosphate + CO2 + H2O (R03508, EC 4.1.1.48). Catalysed by indole-3-glycerol phosphate synthase: trpC (TAMA11512_12110).
(5) Indoleglycerol phosphate <=> L-Tryptophan. L-Serine + Indoleglycerol phosphate <=> L-Tryptophan + D-Glyceraldehyde 3-phosphate + H2O (R02722, EC 4.2.1.20). Catalysed by tryptophan synthase alpha chain: trpA (TAMA11512_12130); tryptophan synthase beta chain: trpB_1 (TAMA11512_03610), trpB_2 (TAMA11512_12120).

Threonine biosynthesis, aspartate => homoserine => threonine (module M00018, complete in this genome)
(1) L-Aspartate <=> 4-Phospho-L-aspartate. ATP + L-Aspartate <=> ADP + 4-Phospho-L-aspartate (R00480, EC 2.7.2.4). Catalysed by aspartate kinase: TAMA11512_15790.
(2) 4-Phospho-L-aspartate <=> L-Aspartate 4-semialdehyde. L-Aspartate 4-semialdehyde + Orthophosphate + NADP+ <=> 4-Phospho-L-aspartate + NADPH + H+ (R02291, EC 1.2.1.11). Catalysed by aspartate-semialdehyde dehydrogenase: TAMA11512_15550.
(3) L-Aspartate 4-semialdehyde <=> L-Homoserine. L-Homoserine + NAD+ <=> L-Aspartate 4-semialdehyde + NADH + H+ (R01773, EC 1.1.1.3). Catalysed by homoserine dehydrogenase: TAMA11512_11160. Alternatively: L-Homoserine + NADP+ <=> L-Aspartate 4-semialdehyde + NADPH + H+ (R01775, EC 1.1.1.3). Catalysed by homoserine dehydrogenase: TAMA11512_11160.
(4) L-Homoserine <=> O-Phospho-L-homoserine. ATP + L-Homoserine <=> ADP + O-Phospho-L-homoserine (R01771, EC 2.7.1.39). Catalysed by homoserine kinase: thrB (TAMA11512_11170).
(5) O-Phospho-L-homoserine <=> L-Threonine. O-Phospho-L-homoserine + H2O <=> L-Threonine + Orthophosphate (R01466, EC 4.2.3.1). Catalysed by threonine synthase: TAMA11512_00120, thrC (TAMA11512_10740).

Leucine biosynthesis, 2-oxoisovalerate => 2-oxoisocaproate (module M00432, complete in this genome)
(1) 3-Methyl-2-oxobutanoic acid + Acetyl-CoA <=> alpha-Isopropylmalate. alpha-Isopropylmalate + CoA <=> Acetyl-CoA + 3-Methyl-2-oxobutanoic acid + H2O (R01213, EC 2.3.3.13). Catalysed by 2-isopropylmalate synthase: TAMA11512_10390.
(2) alpha-Isopropylmalate <=> (2R,3S)-3-Isopropylmalate. alpha-Isopropylmalate <=> 2-Isopropylmaleate + H2O (R03968, EC 4.2.1.33). Catalysed by 3-isopropylmalate/(R)-2-methylmalate dehydratase large subunit: leuC (TAMA11512_10440); 3-isopropylmalate/(R)-2-methylmalate dehydratase small subunit: leuD (TAMA11512_10450). Then: (2R,3S)-3-Isopropylmalate <=> 2-Isopropylmaleate + H2O (R04001, EC 4.2.1.33). Catalysed by 3-isopropylmalate/(R)-2-methylmalate dehydratase large subunit: leuC; 3-isopropylmalate/(R)-2-methylmalate dehydratase small subunit: leuD.
(3) (2R,3S)-3-Isopropylmalate => 4-Methyl-2-oxopentanoate. (2R,3S)-3-Isopropylmalate + NAD+ <=> (2S)-2-Isopropyl-3-oxosuccinate + NADH + H+ (R04426, EC 1.1.1.85). Catalysed by 3-isopropylmalate dehydrogenase: leuB (TAMA11512_10460). Then: 4-Methyl-2-oxopentanoate + CO2 <=> (2S)-2-Isopropyl-3-oxosuccinate (R01652). Non-enzymatic.

dTDP-L-Rha biosynthesis, Glc-1P => dTDP-L-Rha (module M00793, complete in this genome)
(1) D-Glucose 1-phosphate <=> dTDP-glucose. dTTP + D-Glucose 1-phosphate <=> Diphosphate + dTDP-glucose (R02328, EC 2.7.7.24). Catalysed by glucose-1-phosphate thymidylyltransferase: rfbA (TAMA11512_11440).
(2) dTDP-glucose <=> dTDP-4-oxo-6-deoxy-D-glucose. dTDP-glucose <=> dTDP-4-oxo-6-deoxy-D-glucose + H2O (R06513, EC 4.2.1.46). Catalysed by dTDP-glucose 4,6-dehydratase: rfbB (TAMA11512_11460).
(3) dTDP-4-oxo-6-deoxy-D-glucose <=> dTDP-4-dehydro-beta-L-rhamnose (R06514, EC 5.1.3.13). Catalysed by dTDP-4-dehydrorhamnose 3,5-epimerase: rfbC (TAMA11512_11450).
(4) dTDP-4-dehydro-beta-L-rhamnose <=> dTDP-L-rhamnose. dTDP-L-rhamnose + NADP+ <=> dTDP-4-dehydro-beta-L-rhamnose + NADPH + H+ (R02777, EC 1.1.1.133). Catalysed by dTDP-4-dehydrorhamnose reductase: rfbD (TAMA11512_20680).

Heme biosynthesis, archaea, siroheme => heme (module M00847, complete in this genome)
(1) Siroheme <=> 12,18-Didecarboxysiroheme. Siroheme <=> 12,18-Didecarboxysiroheme + 2 CO2 (R12000, EC 4.1.1.111). Catalysed by siroheme decarboxylase: ahbA (TAMA11512_11370), TAMA11512_11380.
(2) 12,18-Didecarboxysiroheme <=> Fe-coproporphyrin III (R12001). Catalysed by Fe-coproporphyrin III synthase: nirJ1 (TAMA11512_16530).
(3) Fe-coproporphyrin III <=> Heme. Fe-coproporphyrin III + 2 S-Adenosyl-L-methionine <=> Heme + 2 CO2 + 2 5'-Deoxyadenosine + 2 L-Methionine (R12002, EC 1.3.98.6). Catalysed by AdoMet-dependent heme synthase: nirJ2 (TAMA11512_16520).

Cysteine biosynthesis, serine => cysteine (module M00021, complete in this genome)
(1) L-Serine <=> O-Acetyl-L-serine. L-Serine + Acetyl-CoA <=> O-Acetyl-L-serine + CoA (R00586, EC 2.3.1.30). Catalysed by serine O-acetyltransferase: TAMA11512_15900.
(2) O-Acetyl-L-serine + Hydrogen sulfide <=> L-Cysteine. O-Acetyl-L-serine + Hydrogen sulfide <=> L-Cysteine + Acetate (R00897, EC 2.5.1.47). Catalysed by cysteine synthase: cysK (TAMA11512_20050).

Riboflavin biosynthesis, plants and bacteria, GTP => riboflavin/FMN/FAD (module M00125, partly present)
(1) GTP <=> 2,5-Diamino-6-(5-phospho-D-ribosylamino)pyrimidin-4(3H)-one. GTP + 4 H2O <=> Formate + 2,5-Diamino-6-(5-phospho-D-ribosylamino)pyrimidin-4(3H)-one + 2 Orthophosphate (R00425, EC 3.5.4.25). Catalysed by 3,4-dihydroxy 2-butanone 4-phosphate synthase / GTP cyclohydrolase II: TAMA11512_15640.
(2) 2,5-Diamino-6-(5-phospho-D-ribosylamino)pyrimidin-4(3H)-one <=> 5-Amino-6-(5'-phosphoribosylamino)uracil. 2,5-Diamino-6-(5-phospho-D-ribosylamino)pyrimidin-4(3H)-one + H2O <=> 5-Amino-6-(5'-phosphoribosylamino)uracil + Ammonia (R03459, EC 3.5.4.26). Catalysed by diaminohydroxyphosphoribosylaminopyrimidine deaminase / 5-amino-6-(5-phosphoribosylamino)uracil reductase: ribD (TAMA11512_15660).
(3) 5-Amino-6-(5'-phosphoribosylamino)uracil <=> 5-Amino-6-(5'-phospho-D-ribitylamino)uracil. 5-Amino-6-(5'-phospho-D-ribitylamino)uracil + NADP+ <=> 5-Amino-6-(5'-phosphoribosylamino)uracil + NADPH + H+ (R03458, EC 1.1.1.193). Catalysed by diaminohydroxyphosphoribosylaminopyrimidine deaminase / 5-amino-6-(5-phosphoribosylamino)uracil reductase: ribD.
(4) 5-Amino-6-(5'-phospho-D-ribitylamino)uracil <=> 5-Amino-6-(1-D-ribitylamino)uracil. Reaction R07280.
(5) New starting compound: D-Ribulose 5-phosphate <=> L-3,4-Dihydroxybutan-2-one 4-phosphate. D-Ribulose 5-phosphate <=> L-3,4-Dihydroxybutan-2-one 4-phosphate + Formate (R07281, EC 4.1.99.12). Catalysed by 3,4-dihydroxy 2-butanone 4-phosphate synthase / GTP cyclohydrolase II: TAMA11512_15640.
(6) 5-Amino-6-(1-D-ribitylamino)uracil + L-3,4-Dihydroxybutan-2-one 4-phosphate <=> 6,7-Dimethyl-8-(D-ribityl)lumazine. 5-Amino-6-(1-D-ribitylamino)uracil + L-3,4-Dihydroxybutan-2-one 4-phosphate <=> 6,7-Dimethyl-8-(D-ribityl)lumazine + 2 H2O + Orthophosphate (R04457, EC 2.5.1.78). Catalysed by 6,7-dimethyl-8-ribityllumazine synthase: ribH (TAMA11512_15630).
(7) 6,7-Dimethyl-8-(D-ribityl)lumazine <=> Riboflavin. 2 6,7-Dimethyl-8-(D-ribityl)lumazine <=> Riboflavin + 5-Amino-6-(1-D-ribitylamino)uracil (R00066, EC 2.5.1.9). Catalysed by riboflavin synthase: TAMA11512_15650.
(8) Riboflavin <=> FMN. ATP + Riboflavin <=> ADP + FMN (R00549, EC 2.7.1.26). Catalysed by riboflavin kinase / FMN adenylyltransferase: TAMA11512_10230.
(9) FMN <=> FAD. ATP + FMN <=> Diphosphate + FAD (R00161, EC 2.7.7.2). Catalysed by riboflavin kinase / FMN adenylyltransferase: TAMA11512_10230.

C5 isoprenoid biosynthesis, non-mevalonate pathway (module M00096, partly present)
(1) D-Glyceraldehyde 3-phosphate + Pyruvate <=> 1-Deoxy-D-xylulose 5-phosphate. Pyruvate + D-Glyceraldehyde 3-phosphate <=> 1-Deoxy-D-xylulose 5-phosphate + CO2 (R05636, EC 2.2.1.7). Catalysed by 1-deoxy-D-xylulose-5-phosphate synthase: dxs (TAMA11512_12670).
(2) 1-Deoxy-D-xylulose 5-phosphate <=> 2-C-Methyl-D-erythritol 4-phosphate. 2-C-Methyl-D-erythritol 4-phosphate + NADP+ <=> 1-Deoxy-D-xylulose 5-phosphate + NADPH + H+ (R05688, EC 1.1.1.267). Catalysed by 1-deoxy-D-xylulose-5-phosphate reductoisomerase: dxr (TAMA11512_06950).
(3) 2-C-Methyl-D-erythritol 4-phosphate <=> 4-(Cytidine 5'-diphospho)-2-C-methyl-D-erythritol. 2-C-Methyl-D-erythritol 4-phosphate + CTP <=> 4-(Cytidine 5'-diphospho)-2-C-methyl-D-erythritol + Diphosphate (R05633, EC 2.7.7.60). Catalysed by 2-C-methyl-D-erythritol 4-phosphate cytidylyltransferase: ispD (TAMA11512_17180).
(4) 4-(Cytidine 5'-diphospho)-2-C-methyl-D-erythritol <=> 2-Phospho-4-(cytidine 5'-diphospho)-2-C-methyl-D-erythritol. 4-(Cytidine 5'-diphospho)-2-C-methyl-D-erythritol + ATP <=> 2-Phospho-4-(cytidine 5'-diphospho)-2-C-methyl-D-erythritol + ADP (R05634, EC 2.7.1.148). Catalysed by 4-diphosphocytidyl-2-C-methyl-D-erythritol kinase: ispE (TAMA11512_14290).
(5) 2-Phospho-4-(cytidine 5'-diphospho)-2-C-methyl-D-erythritol <=> 2-C-Methyl-D-erythritol 2,4-cyclodiphosphate. 2-Phospho-4-(cytidine 5'-diphospho)-2-C-methyl-D-erythritol <=> 2-C-Methyl-D-erythritol 2,4-cyclodiphosphate + CMP (R05637, EC 4.6.1.12). Catalysed by 2-C-methyl-D-erythritol 2,4-cyclodiphosphate synthase: ispF (TAMA11512_17170).
(6) 2-C-Methyl-D-erythritol 2,4-cyclodiphosphate <=> 1-Hydroxy-2-methyl-2-butenyl 4-diphosphate. 2-C-Methyl-D-erythritol 2,4-cyclodiphosphate + 2 Reduced ferredoxin <=> 1-Hydroxy-2-methyl-2-butenyl 4-diphosphate + H2O + 2 Oxidized ferredoxin (R08689, EC 1.17.7.1). Catalysed by (E)-4-hydroxy-3-methylbut-2-enyl-diphosphate synthase: ispG (TAMA11512_06970). Alternatively: 1-Hydroxy-2-methyl-2-butenyl 4-diphosphate + H2O + Oxidized flavodoxin <=> 2-C-Methyl-D-erythritol 2,4-cyclodiphosphate + Reduced flavodoxin (R10859, EC 1.17.7.3). Catalysed by (E)-4-hydroxy-3-methylbut-2-enyl-diphosphate synthase: ispG.
(7) 1-Hydroxy-2-methyl-2-butenyl 4-diphosphate <=> Isopentenyl diphosphate. 1-Hydroxy-2-methyl-2-butenyl 4-diphosphate + 2 Reduced ferredoxin + 2 H+ <=> Isopentenyl diphosphate + 2 Oxidized ferredoxin + H2O (R05884, EC 1.17.7.4). Catalysed by 4-hydroxy-3-methylbut-2-en-1-yl diphosphate reductase: TAMA11512_11100.
(8) Isopentenyl diphosphate <=> Dimethylallyl diphosphate. Reaction R01123.

Lysine biosynthesis, DAP aminotransferase pathway, aspartate => lysine (module M00527, partly present)
(1) L-Aspartate <=> 4-Phospho-L-aspartate. Reaction R00480 (TAMA11512_15790), as in step 1 of module M00018.
(2) 4-Phospho-L-aspartate <=> L-Aspartate 4-semialdehyde. Reaction R02291 (TAMA11512_15550), as in step 2 of module M00018.
(3) L-Aspartate 4-semialdehyde <=> (2S,4S)-4-Hydroxy-2,3,4,5-tetrahydrodipicolinate. L-Aspartate 4-semialdehyde + Pyruvate <=> (2S,4S)-4-Hydroxy-2,3,4,5-tetrahydrodipicolinate + H2O (R10147, EC 4.3.3.7). Catalysed by 4-hydroxy-tetrahydrodipicolinate synthase: dapA (TAMA11512_19540), TAMA11512_23500.
(4) (2S,4S)-4-Hydroxy-2,3,4,5-tetrahydrodipicolinate <=> 2,3,4,5-Tetrahydrodipicolinate. 2,3,4,5-Tetrahydrodipicolinate + NAD+ + H2O <=> (2S,4S)-4-Hydroxy-2,3,4,5-tetrahydrodipicolinate + NADH + H+ (R04198, EC 1.17.1.8). Catalysed by 4-hydroxy-tetrahydrodipicolinate reductase: dapB (TAMA11512_15560). Alternatively: 2,3,4,5-Tetrahydrodipicolinate + NADP+ + H2O <=> (2S,4S)-4-Hydroxy-2,3,4,5-tetrahydrodipicolinate + NADPH + H+ (R04199, EC 1.17.1.8). Catalysed by 4-hydroxy-tetrahydrodipicolinate reductase: dapB.
(5) 2,3,4,5-Tetrahydrodipicolinate <=> LL-2,6-Diaminoheptanedioate. Reaction R07613.
(6) LL-2,6-Diaminoheptanedioate <=> meso-2,6-Diaminoheptanedioate (R02735, EC 5.1.1.7). Catalysed by diaminopimelate epimerase: dapF (TAMA11512_18070).
(7) meso-2,6-Diaminoheptanedioate <=> L-Lysine. meso-2,6-Diaminoheptanedioate <=> L-Lysine + CO2 (R00451, EC 4.1.1.20). Catalysed by diaminopimelate decarboxylase: lysA (TAMA11512_17710).

Siroheme biosynthesis, glutamyl-tRNA => siroheme (module M00846, partly present)
(1) L-Glutamyl-tRNA(Glu) <=> (S)-4-Amino-5-oxopentanoate. L-Glutamyl-tRNA(Glu) + NADPH + H+ <=> (S)-4-Amino-5-oxopentanoate + tRNA(Glu) + NADP+ (R04109, EC 1.2.1.70). Catalysed by glutamyl-tRNA reductase: hemA (TAMA11512_19210).
(2) (S)-4-Amino-5-oxopentanoate <=> 5-Aminolevulinate. 5-Aminolevulinate <=> (S)-4-Amino-5-oxopentanoate (R02272, EC 5.4.3.8). Catalysed by glutamate-1-semialdehyde 2,1-aminomutase: TAMA11512_02950, hemL (TAMA11512_20400).
(3) 5-Aminolevulinate <=> Porphobilinogen. 2 5-Aminolevulinate <=> Porphobilinogen + 2 H2O (R00036, EC 4.2.1.24). Catalysed by porphobilinogen synthase: hemB (TAMA11512_19180).
(4) Porphobilinogen <=> Hydroxymethylbilane. 4 Porphobilinogen + H2O <=> Hydroxymethylbilane + 4 Ammonia (R00084, EC 2.5.1.61). Catalysed by hydroxymethylbilane synthase: hemC (TAMA11512_19200).
(5) Hydroxymethylbilane <=> Uroporphyrinogen III. Hydroxymethylbilane <=> Uroporphyrinogen III + H2O (R03165, EC 4.2.1.75). Catalysed by uroporphyrinogen III methyltransferase / synthase: cobA (TAMA11512_19190).
(6) Uroporphyrinogen III <=> Precorrin 2. 2 S-Adenosyl-L-methionine + Uroporphyrinogen III <=> 2 S-Adenosyl-L-homocysteine + Precorrin 2 (R03194, EC 2.1.1.107). Catalysed by uroporphyrinogen III methyltransferase / synthase: cobA.
(7) Precorrin 2 <=> Sirohydrochlorin. Precorrin 2 + NAD+ <=> Sirohydrochlorin + NADH + H+ (R03947, EC 1.3.1.76). Catalysed by precorrin-2 dehydrogenase: TAMA11512_19220.
(8) Sirohydrochlorin <=> Siroheme. Reaction R02864.

Shikimate pathway, phosphoenolpyruvate + erythrose-4P => chorismate (module M00022, partly present)
(1) Phosphoenolpyruvate + D-Erythrose 4-phosphate <=> 2-Dehydro-3-deoxy-D-arabino-heptonate 7-phosphate. Phosphoenolpyruvate + D-Erythrose 4-phosphate + H2O <=> 2-Dehydro-3-deoxy-D-arabino-heptonate 7-phosphate + Orthophosphate (R01826, EC 2.5.1.54). Catalysed by 3-deoxy-7-phosphoheptulonate synthase: aroF_1 (TAMA11512_03780), aroF_2 (TAMA11512_12270).
(2) 2-Dehydro-3-deoxy-D-arabino-heptonate 7-phosphate <=> 3-Dehydroquinate. 2-Dehydro-3-deoxy-D-arabino-heptonate 7-phosphate <=> 3-Dehydroquinate + Orthophosphate (R03083, EC 4.2.3.4). Catalysed by 3-dehydroquinate synthase: aroB (TAMA11512_19300).
(3) 3-Dehydroquinate <=> 3-Dehydroshikimate. 3-Dehydroquinate <=> 3-Dehydroshikimate + H2O (R03084, EC 4.2.1.10). Catalysed by 3-dehydroquinate dehydratase II: aroQ (TAMA11512_12570).
(4) 3-Dehydroshikimate <=> Shikimate. Reaction R02413.
(5) Shikimate <=> Shikimate 3-phosphate. ATP + Shikimate <=> ADP + Shikimate 3-phosphate (R02412, EC 2.7.1.71). Catalysed by shikimate kinase: TAMA11512_19310.
(6) Shikimate 3-phosphate <=> 5-O-(1-Carboxyvinyl)-3-phosphoshikimate. Phosphoenolpyruvate + Shikimate 3-phosphate <=> Orthophosphate + 5-O-(1-Carboxyvinyl)-3-phosphoshikimate (R03460, EC 2.5.1.19). Catalysed by 3-phosphoshikimate 1-carboxyvinyltransferase: aroA (TAMA11512_11070).
(7) 5-O-(1-Carboxyvinyl)-3-phosphoshikimate <=> Chorismate. 5-O-(1-Carboxyvinyl)-3-phosphoshikimate <=> Chorismate + Orthophosphate (R01714, EC 4.2.3.5). Catalysed by chorismate synthase: aroC (TAMA11512_19320).

Ornithine-ammonia cycle (module M00978, partly present)
(1) Ammonia <=> L-Glutamine. ATP + L-Glutamate + Ammonia <=> ADP + Orthophosphate + L-Glutamine (R00253, EC 6.3.1.2). Catalysed by glutamine synthetase: TAMA11512_21180.
(2) L-Glutamine <=> Carbamoyl phosphate. 2 ATP + L-Glutamine + HCO3- + H2O <=> 2 ADP + Orthophosphate + L-Glutamate + Carbamoyl phosphate (R00575, EC 6.3.5.5). Catalysed by carbamoyl-phosphate synthase large subunit: TAMA11512_03000, carB (TAMA11512_14610); carbamoyl-phosphate synthase small subunit: TAMA11512_14620.
(3) Carbamoyl phosphate <=> L-Citrulline. Carbamoyl phosphate + L-Ornithine <=> Orthophosphate + L-Citrulline (R01398, EC 2.1.3.3). Catalysed by ornithine carbamoyltransferase: argF (TAMA11512_09620).
(4) L-Citrulline <=> N-(L-Arginino)succinate. ATP + L-Citrulline + L-Aspartate <=> AMP + Diphosphate + N-(L-Arginino)succinate (R01954, EC 6.3.4.5). Catalysed by argininosuccinate synthase: TAMA11512_09630.
(5) N-(L-Arginino)succinate <=> L-Arginine. N-(L-Arginino)succinate <=> Fumarate + L-Arginine (R01086, EC 4.3.2.1). Catalysed by argininosuccinate lyase: argH_1 (TAMA11512_09640), argH_2 (TAMA11512_11600).
(6) L-Arginine <=> CO2 + Ammonia. Reaction R13308.

Phenylalanine biosynthesis, chorismate => phenylpyruvate => phenylalanine (module M00024, partly present)
(1) Chorismate <=> Prephenate (R01715, EC 5.4.99.5). Catalysed by chorismate mutase: aroH (TAMA11512_07680); chorismate mutase: TAMA11512_11150.
(2) Prephenate <=> Phenylpyruvate. Prephenate <=> Phenylpyruvate + H2O + CO2 (R01373, EC 4.2.1.51). Catalysed by prephenate dehydratase: pheA (TAMA11512_03770).
(3) Phenylpyruvate <=> L-Phenylalanine. L-Phenylalanine + 2-Oxoglutarate <=> Phenylpyruvate + L-Glutamate (R00694, EC 2.6.1.1, 2.6.1.9). Catalysed by histidinol-phosphate aminotransferase: hisC_1, hisC_2; aspartate aminotransferase: TAMA11512_11390.

C10-C20 isoprenoid biosynthesis, bacteria (module M00364, partly present)
(1) Dimethylallyl diphosphate + Isopentenyl diphosphate <=> Geranyl diphosphate. Dimethylallyl diphosphate + Isopentenyl diphosphate <=> Diphosphate + Geranyl diphosphate (R01658, EC 2.5.1.1). Catalysed by geranylgeranyl diphosphate synthase, type II: TAMA11512_12660.
(2) Geranyl diphosphate + Isopentenyl diphosphate <=> trans,trans-Farnesyl diphosphate. Geranyl diphosphate + Isopentenyl diphosphate <=> Diphosphate + trans,trans-Farnesyl diphosphate (R02003, EC 2.5.1.10). Catalysed by geranylgeranyl diphosphate synthase, type II: TAMA11512_12660.
(3) trans,trans-Farnesyl diphosphate + Isopentenyl diphosphate <=> Geranylgeranyl diphosphate. trans,trans-Farnesyl diphosphate + Isopentenyl diphosphate <=> Diphosphate + Geranylgeranyl diphosphate (R02061, EC 2.5.1.29). Catalysed by geranylgeranyl diphosphate synthase, type II: TAMA11512_12660.

Trehalose biosynthesis, D-glucose-1P => trehalose (module M00565, partly present)
(1) D-Glucose 1-phosphate <=> ADP-glucose. ATP + D-Glucose 1-phosphate <=> Diphosphate + ADP-glucose (R00948, EC 2.7.7.27). Catalysed by glucose-1-phosphate adenylyltransferase: glgC (TAMA11512_07400), glgD (TAMA11512_07410).
(2) ADP-glucose <=> Amylose. ADP-glucose + Amylose <=> ADP + Amylose (R02421, EC 2.4.1.21). Catalysed by starch synthase: glgA (TAMA11512_07440).
(3) Amylose <=> Starch (R02110, EC 2.4.1.18). Catalysed by 1,4-alpha-glucan branching enzyme: glgB (TAMA11512_07430).
(4) Starch <=> Maltodextrin. Reaction R11261.
(5) Maltodextrin <=> 1-alpha-D-[(1->4)-alpha-D-Glucosyl](n-1)-alpha-D-glucopyranoside. Reaction R01824.
(6) 1-alpha-D-[(1->4)-alpha-D-Glucosyl](n-1)-alpha-D-glucopyranoside <=> alpha,alpha-Trehalose. Reaction R11256.

Further reactions
* Acetyl-CoA <=> Acetoacetyl-CoA. 2 Acetyl-CoA <=> CoA + Acetoacetyl-CoA (R00238, EC 2.3.1.9). Catalysed by acetyl-CoA C-acetyltransferase: TAMA11512_15870.
* trans-Anhydromevalonate 5-phosphate <=> Isopentenyl phosphate. trans-Anhydromevalonate 5-phosphate <=> Isopentenyl phosphate + CO2 (R12895, EC 4.1.1.126). Catalysed by flavin prenyltransferase: TAMA11512_12160.
* L-Glutamate <=> L-Glutamyl-tRNA(Glu). tRNA(Glu) + L-Glutamate + ATP <=> L-Glutamyl-tRNA(Glu) + Diphosphate + AMP (R05578, EC 6.1.1.17). Catalysed by glutamyl-tRNA synthetase: gltX (TAMA11512_01340).
* 2-Phosphoglycolate <=> Glycolate. 2-Phosphoglycolate + H2O <=> Glycolate + Orthophosphate (R01334, EC 3.1.3.18). Catalysed by phosphoglycolate phosphatase: TAMA11512_08120, TAMA11512_11670.
* Glycine <=> L-Serine. 5,10-Methylenetetrahydrofolate + Glycine + H2O <=> Tetrahydrofolate + L-Serine (R00945, EC 2.1.2.1). Catalysed by glycine hydroxymethyltransferase: TAMA11512_01570.
* Hydroxypyruvate <=> D-Glycerate. D-Glycerate + NAD+ <=> Hydroxypyruvate + NADH + H+ (R01388, EC 1.1.1.29). Catalysed by glycerate dehydrogenase: TAMA11512_05050.
* 4-Hydroxybenzoate + all-trans-Polyprenyl diphosphate <=> 4-Hydroxy-3-polyprenylbenzoate. all-trans-Polyprenyl diphosphate + 4-Hydroxybenzoate <=> 4-Hydroxy-3-polyprenylbenzoate + Diphosphate (R05000, EC 2.5.1.39). Catalysed by 4-hydroxybenzoate polyprenyltransferase: ubiA (TAMA11512_07580).
* 4-Hydroxy-3-polyprenylbenzoate <=> 2-Polyprenylphenol. 2-Polyprenylphenol + CO2 <=> 4-Hydroxy-3-polyprenylbenzoate (R04985, EC 4.1.1.98). Catalysed by 4-hydroxy-3-polyprenylbenzoate decarboxylase: TAMA11512_07570; flavin prenyltransferase: TAMA11512_12160.
* D-Fructose 6-phosphate <=> D-Mannose 6-phosphate. D-Mannose 6-phosphate <=> D-Fructose 6-phosphate (R00772, EC 5.3.1.8). Catalysed by mannose-6-phosphate isomerase: manA (TAMA11512_03450); mannose-1-phosphate guanylyltransferase / mannose-6-phosphate isomerase: TAMA11512_03150.
* D-Mannose 6-phosphate <=> D-Mannose 1-phosphate (R01818, EC 5.4.2.8). Catalysed by phosphomannomutase: TAMA11512_20620.
* D-Mannose 1-phosphate <=> GDP-mannose. GTP + D-Mannose 1-phosphate <=> Diphosphate + GDP-mannose (R00885, EC 2.7.7.13). Catalysed by mannose-1-phosphate guanylyltransferase / mannose-6-phosphate isomerase: TAMA11512_03150.
* Anthraniloyl-CoA <=> 2-Methylquinolin-4-ol. Anthraniloyl-CoA + 2 Malonyl-CoA <=> 2-Methylquinolin-4-ol + 3 CO2 + 3 CoA (R12049, EC 2.3.1.-). Catalysed by acyl carrier protein: acpP (TAMA11512_18590).
* Indoleglycerol phosphate <=> Indole. Indoleglycerol phosphate <=> Indole + D-Glyceraldehyde 3-phosphate (R02340, EC 4.2.1.20). Catalysed by tryptophan synthase alpha chain: trpA; tryptophan synthase beta chain: trpB_1, trpB_2.
* L-Methionine <=> S-Adenosyl-L-methionine. Orthophosphate + Diphosphate + S-Adenosyl-L-methionine <=> ATP + L-Methionine + H2O (R00177, EC 2.5.1.6). Catalysed by S-adenosylmethionine synthetase: metK (TAMA11512_13720).
* Phosphoenolpyruvate <=> 3-Phosphonopyruvate (R00661, EC 5.4.2.9). Catalysed by phosphoenolpyruvate phosphomutase / 2-hydroxyethylphosphonate cytidylyltransferase: aepX (TAMA11512_22140).
